One subsystem of Bordetella_SEED_model (cristalzucsd/Achromobacter_xylosoxidans), a genome-scale metabolic model of Achromobacter: 3 reactions and 2 genes.
The model file names no subsystems; reactions are grouped by the subsystem or pathway that their identifiers have in BiGG, VMH, KEGG or MetaCyc, so a group may be only a fragment of its pathway.

- H2O + NAD + 1-Hydroxy-2-naphthaldehyde <=> NADH + 2 H+ + 1-Hydroxy-2-naphthoate in the cytosol_0. rxn03921 (EC 1.2.1.-), encoded by fig|222.273.peg.2160.
- NADH + O2 + H+ + Terephthalate <=> NAD + Terephthalate-1,2-cis-dihydrodiol in the cytosol_0. benzene 1 4 dicarboxylate NADH oxygen oxidoreductase 1 2 hydroxylating (EC 1.14.12.15), encoded by fig|222.273.peg.2299.
- H2O + NAD + o-Formylbenzoic acid <=> NADH + 2 H+ + Phthalate in the cytosol_0. 2 formylbenzoate NAD plus oxidoreductase (EC 1.2.1.78), encoded by fig|222.273.peg.2160.

Subsystem: Polycyclic aromatic hydrocarbon degradation